AGORA2 Klebsiella pneumoniae UHKPC26: Phenylpropanoid biosynthesis
Organism: Klebsiella pneumoniae UHKPC26
4 reactions and 2 genes.
Reactions are grouped by the subsystem they have in other AGORA2 strains.

1. Coniferyl aldehyde:NADP oxidoreductase (CALDHOR)
   Coniferaldehyde + Water + Nicotinamide adenine dinucleotide phosphate <=> Ferulate + 2 proton + Nicotinamide adenine dinucleotide phosphate - reduced  (cytoplasm)
   Genes: WP_002910404.1 or HK34_RS21280

2. Coniferyl aldehyde:NAD oxidoreductase (CALDOR)
   Coniferaldehyde + Water + Nicotinamide adenine dinucleotide <=> Ferulate + 2 proton + Nicotinamide adenine dinucleotide - reduced  (cytoplasm)
   Genes: WP_002910404.1 or HK34_RS21280

3. sinapoyl aldehyde:NADP oxidoreductase (SALDOR)
   Water + Nicotinamide adenine dinucleotide phosphate + Sinapaldehyde <=> 2 proton + Nicotinamide adenine dinucleotide phosphate - reduced + Sinapate  (cytoplasm)
   Genes: HK34_RS21280 or WP_002910404.1

4. sinapoyl aldehyde:NAD oxidoreductase (SPLALDOR)
   Water + Nicotinamide adenine dinucleotide + Sinapaldehyde <=> 2 proton + Nicotinamide adenine dinucleotide - reduced + Sinapate  (cytoplasm)
   Genes: HK34_RS21280 or WP_002910404.1